# Protein export - Paenibacillus sp. S25
KEGG pathway pasb03060
Organism: Paenibacillus sp. S25 (Prokaryotes > Bacteria > Bacilli > Paenibacillus)
Genes are placed on KEGG's reference pathway by orthology. The organism may not use every step.
Only part of this genome's gene assignments is listed here.
Class: Genetic Information Processing > Folding, sorting and degradation

Genes
  secG (KAI37_00198): preprotein translocase subunit SecG [K03075]
  ftsY_1 (KAI37_01904): fused signal recognition particle receptor [K03110]
